Alanine, aspartate and glutamate metabolism in Dickeya dadantii (strain 3937)
Subsystem of Path2Models BMID000000141908, a genome-scale metabolic model of Dickeya dadantii (strain 3937). It holds 32 reactions and 66 genes.
The model assigns no subsystems; reactions are grouped by the KEGG pathway of their KEGG reaction, so a group may be only a fragment of its pathway. Arrows are two-way because the pipeline did not curate directions.

1. 5-phosphoribosylamine:diphosphate phospho-alpha-D-ribosyltransferase (glutamate-amidating) (MNXR55597_i), EC 2.4.2.14
   H2O + L-glutamine zwitterion + 5-phosphoribosyl diphosphate <-> diphosphate(3-) + 5-phosphonato-D-ribosylaminium(1-) + L-glutamate  (intracellular)
   Genes: Dda3937_02099 or MetaCyc_GHFQ_3159_MONOMER
   KEGG R01072

2. hydrogen-carbonate:L-glutamine amido-ligase (ADP-forming, carbamate-phosphorylating) (MNXR33037_i), EC 6.3.5.5
   H2O + 2 ATP + L-glutamine zwitterion + bicarbonate <-> 2 H(+) + carbamoyl phosphate(2-) + 2 ADP + L-glutamate + phosphate  (intracellular)
   Genes: Dda3937_01389 or Dda3937_01390 or MetaCyc_GHFQ_2895_MONOMER or MetaCyc_GHFQ_3994_MONOMER or MetaCyc_GHFQ_3995_MONOMER or MetaCyc_GHFQ_4600_MONOMER
   KEGG R00575

3. carbamoyl-phosphate:L-aspartate carbamoyltransferase (MNXR856_i), EC 2.1.3.2
   H(+) + N-carbamoyl-L-aspartate(2-) + phosphate <-> carbamoyl phosphate(2-) + L-aspartate(1-)  (intracellular)
   Genes: Dda3937_01283 or Dda3937_01284 or MetaCyc_GHFQ_403_MONOMER or MetaCyc_GHFQ_404_MONOMER
   KEGG R01397

4. IMP:L-aspartate ligase (GDP-forming) (MNXR54990_i), EC 6.3.4.4
   H(+) + IMP(2-) + L-aspartate(1-) + GTP <-> 2 H(+) + GDP(2-) + N(6)-(1,2-dicarboxylatoethyl)-AMP(4-) + phosphate  (intracellular)
   Genes: Dda3937_00429 or MetaCyc_GHFQ_4053_MONOMER
   KEGG R01135

5. N6-(1,2-dicarboxyethyl)AMP AMP-lyase (fumarate-forming) (MNXR514_i), EC 4.3.2.2
   AMP + fumarate(2-) <-> N(6)-(1,2-dicarboxylatoethyl)-AMP(4-)  (intracellular)
   Genes: Dda3937_00284 or Dda3937_02087 or MetaCyc_GHFQ_2499_MONOMER or MetaCyc_GHFQ_4347_MONOMER
   KEGG R01083

6. L-Asparagine amidohydrolase (MNXR842_i), EC 3.5.1.1, 3.5.1.38, 3.5.5.4
   NH4(+) + L-aspartate(1-) <-> L-asparagine zwitterion + H2O  (intracellular)
   Genes: Dda3937_01931 or Dda3937_04331 or MetaCyc_GHFQ_1159_MONOMER or MetaCyc_GHFQ_2241_MONOMER or MetaCyc_GHFQ_4472_MONOMER
   KEGG R00485

7. L-aspartate:ammonia ligase (AMP-forming) (MNXR844_i), EC 6.3.1.1, 6.3.5.4
   H(+) + diphosphate(3-) + AMP + L-asparagine zwitterion <-> NH4(+) + ATP + L-aspartate(1-)  (intracellular)
   Genes: Dda3937_01931 or Dda3937_04331
   KEGG R00483

8. aspartate racemase (MNXR6487_i), EC 5.1.1.13
   D-aspartate(1-) <-> L-aspartate(1-)  (intracellular)
   Genes: Dda3937_00744 or Dda3937_02690 or MetaCyc_GHFQ_1594_MONOMER or MetaCyc_GHFQ_1626_MONOMER
   KEGG R00491

9. L-Aspartic acid:oxygen oxidoreductase (deaminating) (MNXR863_i), EC 1.4.3.15, 1.4.3.16, 1.4.3.2
   H2O + dioxygen + L-aspartate(1-) <-> NH4(+) + hydrogen peroxide + oxaloacetate  (intracellular)
   Genes: Dda3937_03843
   KEGG R00357

10. L-Aspartate ammonia-lyase (MNXR869_i), EC 3.5.1.38, 4.3.1.1
   NH4(+) + fumarate(2-) <-> L-aspartate(1-)  (intracellular)
   Genes: Dda3937_02718 or MetaCyc_GHFQ_580_MONOMER
   KEGG R00490

11. L-Aspartate:2-oxoglutarate aminotransferase (MNXR32641_i), EC 2.6.1.1
   oxaloacetate + L-glutamate <-> 2-oxoglutarate + L-aspartate(1-)  (intracellular)
   Genes: Dda3937_00649 or Dda3937_03656 or Dda3937_04027 or MetaCyc_GHFQ_1777_MONOMER or MetaCyc_GHFQ_2807_MONOMER or MetaCyc_GHFQ_3071_MONOMER or MetaCyc_GHFQ_3139_MONOMER or MetaCyc_GHFQ_3638_MONOMER
   KEGG R00355

12. L-Alanine:2-oxoglutarate aminotransferase (MNXR32635_i), EC 2.6.1.2
   pyruvate + L-glutamate <-> 2-oxoglutarate + L-alanine zwitterion  (intracellular)
   Genes: Dda3937_04027 or Dda3937_00649 or Dda3937_03656
   KEGG R00258

13. L-Glutamate:NADP+ oxidoreductase (transaminating) (MNXR31609_i), EC 1.4.1.13
   H(+) + 2-oxoglutarate + L-glutamine zwitterion + NADPH <-> NADP(+) + 2 L-glutamate  (intracellular)
   Genes: Dda3937_00708 or Dda3937_00709 or Dda3937_00649 or Dda3937_03656 or MetaCyc_GHFQ_345_MONOMER or MetaCyc_GHFQ_346_MONOMER or MetaCyc_GHFQ_4648_MONOMER
   KEGG R00114

14. L-glutamate:NAD+ oxidoreductase (transaminating) (MNXR31608_i), EC 1.4.1.14
   H(+) + NADH(2-) + 2-oxoglutarate + L-glutamine zwitterion <-> NAD(+) + 2 L-glutamate  (intracellular)
   Genes: Dda3937_00708 or Dda3937_00709 or Dda3937_00649 or Dda3937_03656
   KEGG R00093

15. 4-aminobutanoate:2-oxoglutarate aminotransferase (MNXR30569_i), EC 2.6.1.19
   4-oxobutanoate + L-glutamate <-> 4-aminobutanoate + 2-oxoglutarate  (intracellular)
   Genes: Dda3937_04150 or MetaCyc_GHFQ_1664_MONOMER or MetaCyc_GHFQ_1896_MONOMER or MetaCyc_GHFQ_2569_MONOMER
   KEGG R01648

16. 4-aminobutyrate transaminase (pyruvate dependent) (MNXR22781_i), EC 2.6.1.-, 2.6.1.96
   4-oxobutanoate + L-alanine zwitterion <-> 4-aminobutanoate + pyruvate  (intracellular)
   Genes: Dda3937_04150
   KEGG R10178

17. L-glutamate 1-carboxy-lyase (4-aminobutanoate-forming) (MNXR31600_i), EC 4.1.1.15, 4.1.1.19
   H(+) + L-glutamate <-> CO(2) + 4-aminobutanoate  (intracellular)
   Genes: MetaCyc_GHFQ_4245_MONOMER
   KEGG R00261

18. L-Alanine:glyoxylate aminotransferase (MNXR574_i), EC 2.6.1.44
   pyruvate + glycine <-> L-alanine zwitterion + glyoxylate  (intracellular)
   Genes: Dda3937_04027 or MetaCyc_GHFQ_3641_MONOMER
   KEGG R00369

19. L-Alanine:NAD+ oxidoreductase (deaminating) (MNXR621_i), EC 1.4.1.1
   H2O + L-alanine zwitterion + NAD(+) <-> H(+) + NADH(2-) + NH4(+) + pyruvate  (intracellular)
   Genes: Dda3937_04027
   KEGG R00396

20. Succinate-semialdehyde:NAD+ oxidoreductase (MNXR4909_i), EC 1.2.1.16, 1.2.1.24
   2 H(+) + NADH(2-) + succinate(2-) <-> 4-oxobutanoate + H2O + NAD(+)  (intracellular)
   Genes: Dda3937_00642
   KEGG R00713

21. (S)-1-pyrroline-5-carboxylate:NAD+ oxidoreductase (MNXR32068_i), EC 1.5.1.-, 1.5.1.12
   2 H2O + (S)-1-pyrroline-5-carboxylate + NAD(+) <-> H(+) + NADH(2-) + L-glutamate  (intracellular)
   Genes: Dda3937_00258
   KEGG R00707

22. L-Glutamate:ammonia ligase (ADP-forming) (MNXR32767_i), EC 6.3.1.2
   H(+) + L-glutamine zwitterion + ADP + phosphate <-> NH4(+) + ATP + L-glutamate  (intracellular)
   Genes: Dda3937_01118 or MetaCyc_GHFQ_28_MONOMER
   KEGG R00253

23. (S)-1-pyrroline-5-carboxylate:NADP+ oxidoreductase (MNXR32829_i), EC 1.5.1.12
   2 H2O + (S)-1-pyrroline-5-carboxylate + NADP(+) <-> H(+) + NADPH + L-glutamate  (intracellular)
   Genes: Dda3937_00258 or MetaCyc_GHFQ_4377_MONOMER
   KEGG R00708

24. L-glutamine:D-fructose-6-phosphate isomerase (deaminating) (MNXR37162_i), EC 2.6.1.16
   L-glutamine zwitterion + beta-D-fructofuranose 6-phosphate(2-) <-> 2-ammonio-2-deoxy-D-glucopyranose 6-phosphate(1-) + L-glutamate  (intracellular)
   Genes: Dda3937_00141 or Dda3937_03645 or Dda3937_03951 or MetaCyc_GHFQ_4674_MONOMER
   KEGG R00768

25. L-Glutamine amidohydrolase (MNXR32746_i), EC 1.4.1.13, 1.4.7.1, 3.5.1.2, 3.5.1.38, 4.3.3.6, 6.3.5.4, 6.3.5.5
   H2O + L-glutamine zwitterion <-> NH4(+) + L-glutamate  (intracellular)
   Genes: Dda3937_01118 or MetaCyc_GHFQ_345_MONOMER or MetaCyc_GHFQ_346_MONOMER or MetaCyc_GHFQ_2895_MONOMER or MetaCyc_GHFQ_3994_MONOMER or MetaCyc_GHFQ_3995_MONOMER or MetaCyc_GHFQ_4600_MONOMER or MetaCyc_GHFQ_4648_MONOMER
   KEGG R00256

26. L-aspartate:L-glutamine amido-ligase (AMP-forming) (MNXR33036_i), EC 6.3.5.4
   H2O + ATP + L-glutamine zwitterion + L-aspartate(1-) <-> H(+) + diphosphate(3-) + AMP + L-asparagine zwitterion + L-glutamate  (intracellular)
   Genes: Dda3937_01931 or Dda3937_04331 or Dda3937_00708 or Dda3937_00709
   KEGG R00578

27. L-glutamate:NAD+ oxidoreductase (deaminating) (MNXR32818_i), EC 1.4.1.2, 1.4.1.3, 1.4.1.4
   H2O + NAD(+) + L-glutamate <-> H(+) + NADH(2-) + NH4(+) + 2-oxoglutarate  (intracellular)
   Genes: Dda3937_00649 or Dda3937_00708 or Dda3937_00709 or Dda3937_03656
   KEGG R00243

28. L-Glutamate:NADP+ oxidoreductase (deaminating) (MNXR33333_i), EC 1.4.1.13, 1.4.1.2, 1.4.1.3, 1.4.1.4
   H2O + NADP(+) + L-glutamate <-> H(+) + NH4(+) + 2-oxoglutarate + NADPH  (intracellular)
   Genes: Dda3937_00649 or Dda3937_00708 or Dda3937_00709 or Dda3937_03656 or MetaCyc_GHFQ_345_MONOMER or MetaCyc_GHFQ_346_MONOMER or MetaCyc_GHFQ_4648_MONOMER
   KEGG R00248

29. L-Citrulline:L-aspartate ligase (AMP-forming) (MNXR783_i), EC 6.3.4.5
   H(+) + diphosphate(3-) + AMP + (N(omega)-L-arginino)succinate(1-) <-> L-citrulline zwitterion + ATP + L-aspartate(1-)  (intracellular)
   Genes: Dda3937_00977 or MetaCyc_GHFQ_4536_MONOMER
   KEGG R01954

30. L-alanine:oxaloacetate aminotransferase (MNXR14595_i), EC 2.6.1.12
   pyruvate + L-aspartate(1-) <-> L-alanine zwitterion + oxaloacetate  (intracellular)
   Genes: Dda3937_04027
   KEGG R00400

31. Succinate-semialdehyde:NADP+ oxidoreductase (MNXR4910_i), EC 1.2.1.16, 1.2.1.79
   2 H(+) + succinate(2-) + NADPH <-> 4-oxobutanoate + H2O + NADP(+)  (intracellular)
   Genes: Dda3937_00642 or MetaCyc_GHFQ_2568_MONOMER
   KEGG R00714

32. 2-(Nomega-L-arginino)succinate arginine-lyase (fumarate-forming) (MNXR782_i), EC 4.3.2.1
   L-argininium(1+) + fumarate(2-) <-> (N(omega)-L-arginino)succinate(1-)  (intracellular)
   Genes: Dda3937_02620 or Dda3937_04707 or MetaCyc_GHFQ_3889_MONOMER or MetaCyc_GHFQ_4421_MONOMER or MetaCyc_GHFQ_4666_MONOMER
   KEGG R01086

Genes: Dda3937_02099, MetaCyc_GHFQ_3159_MONOMER, Dda3937_00284, Dda3937_02087, MetaCyc_GHFQ_2499_MONOMER, MetaCyc_GHFQ_4347_MONOMER, Dda3937_00429, MetaCyc_GHFQ_4053_MONOMER, Dda3937_01389, Dda3937_01390, MetaCyc_GHFQ_2895_MONOMER, MetaCyc_GHFQ_3994_MONOMER, MetaCyc_GHFQ_3995_MONOMER, MetaCyc_GHFQ_4600_MONOMER, Dda3937_01283, Dda3937_01284, MetaCyc_GHFQ_403_MONOMER, MetaCyc_GHFQ_404_MONOMER, Dda3937_01931, Dda3937_04331, MetaCyc_GHFQ_1159_MONOMER, MetaCyc_GHFQ_2241_MONOMER, MetaCyc_GHFQ_4472_MONOMER, Dda3937_00744, Dda3937_02690, MetaCyc_GHFQ_1594_MONOMER, MetaCyc_GHFQ_1626_MONOMER, Dda3937_03843, Dda3937_00649, Dda3937_03656, Dda3937_04027, MetaCyc_GHFQ_1777_MONOMER, MetaCyc_GHFQ_2807_MONOMER, MetaCyc_GHFQ_3071_MONOMER, MetaCyc_GHFQ_3139_MONOMER, MetaCyc_GHFQ_3638_MONOMER, Dda3937_00977, MetaCyc_GHFQ_4536_MONOMER, Dda3937_02718, MetaCyc_GHFQ_580_MONOMER, Dda3937_02620, Dda3937_04707, MetaCyc_GHFQ_3889_MONOMER, MetaCyc_GHFQ_4421_MONOMER, MetaCyc_GHFQ_4666_MONOMER, Dda3937_00642, MetaCyc_GHFQ_2568_MONOMER, Dda3937_00708, Dda3937_00709, MetaCyc_GHFQ_345_MONOMER, MetaCyc_GHFQ_346_MONOMER, MetaCyc_GHFQ_4648_MONOMER, Dda3937_04150, MetaCyc_GHFQ_1664_MONOMER, MetaCyc_GHFQ_1896_MONOMER, MetaCyc_GHFQ_2569_MONOMER, Dda3937_01118, MetaCyc_GHFQ_28_MONOMER, Dda3937_00258, MetaCyc_GHFQ_4377_MONOMER, Dda3937_00141, Dda3937_03645, Dda3937_03951, MetaCyc_GHFQ_4674_MONOMER, MetaCyc_GHFQ_3641_MONOMER, MetaCyc_GHFQ_4245_MONOMER